agita_genomic (mishakula-group/Dechloromonas_agitata_GSM): cutin biosynthesis
Organism: an organism or community that the file does not name
47 reactions and 2 genes.

1. Icosanoyl-CoA hydrolase (rxn11710_c0), EC 3.1.2.2
   H2O-c0 + Icosanoyl-CoA => 2 H+-c0 + CoA-c0 + Arachidic acid-c0  (cytosol)

2. Butanoate:CoA ligase (AMP-forming) (rxn00873_c0), EC 6.2.1.3
   ATP-c0 + CoA-c0 + Butyrate => PPi-c0 + H+-c0 + AMP-c0 + Butyryl-CoA-c0  (cytosol)
   Genes: NZ_KI912532_1_2278586_2280244 or NZ_KI912532_1_615450_613840

3. fatty-acid--CoA ligase (Iso-C16:1) (rxn10019_c0), EC 6.2.1.3
   ATP-c0 + CoA-c0 + Fatty acid (Iso-C16-c0 <=> PPi-c0 + H+-c0 + AMP-c0 + Iso-C16:1 CoA  (cytosol)
   Genes: NZ_KI912532_1_2278586_2280244 or NZ_KI912532_1_615450_613840

4. fatty-acid--CoA ligase (anteiso-C17:1) (rxn10020_c0), EC 6.2.1.3
   ATP-c0 + CoA-c0 + Fatty acid (Anteiso-C17-c0 <=> PPi-c0 + H+-c0 + AMP-c0 + Anteiso-C17:1 CoA  (cytosol)
   Genes: NZ_KI912532_1_2278586_2280244 or NZ_KI912532_1_615450_613840

5. fatty-acid--CoA ligase (Iso-C17:1) (rxn10021_c0), EC 6.2.1.3
   ATP-c0 + CoA-c0 + Fatty acid (Iso-C17-c0 <=> PPi-c0 + H+-c0 + AMP-c0 + Iso-C17:1 CoA  (cytosol)
   Genes: NZ_KI912532_1_2278586_2280244 or NZ_KI912532_1_615450_613840

6. Palmitate:CoA ligase (AMP-forming) (FACOAL160), EC 6.2.1.3
   ATP-c0 + CoA-c0 + Palmitate-c0 => PPi-c0 + H+-c0 + AMP-c0 + Palmitoyl-CoA-c0  (cytosol)
   Genes: NZ_KI912532_1_2278586_2280244 or NZ_KI912532_1_615450_613840

7. Palmitoyl-CoA hydrolase (FACOAE160), EC 3.1.2.2
   H2O-c0 + Palmitoyl-CoA-c0 => H+-c0 + CoA-c0 + Palmitate-c0  (cytosol)

8. FACOAL140(ISO) (rxn05247_c0), EC 6.2.1.3
   ATP-c0 + CoA-c0 + fa1 => PPi-c0 + AMP-c0 + fa1coa  (cytosol)
   Genes: NZ_KI912532_1_2278586_2280244 or NZ_KI912532_1_615450_613840

9. FACOAL150(anteiso) (rxn05248_c0), EC 6.2.1.3
   ATP-c0 + CoA-c0 + fa4 => PPi-c0 + AMP-c0 + fa4coa  (cytosol)
   Genes: NZ_KI912532_1_2278586_2280244 or NZ_KI912532_1_615450_613840

10. FACOAL150(ISO) (rxn05249_c0), EC 6.2.1.3
   ATP-c0 + CoA-c0 + fa3 => PPi-c0 + AMP-c0 + fa3coa  (cytosol)
   Genes: NZ_KI912532_1_2278586_2280244 or NZ_KI912532_1_615450_613840

11. FACOAL160(ISO) (rxn05250_c0), EC 6.2.1.3
   ATP-c0 + CoA-c0 + fa6 => PPi-c0 + AMP-c0 + fa6coa  (cytosol)
   Genes: NZ_KI912532_1_2278586_2280244 or NZ_KI912532_1_615450_613840

12. FACOAL170(anteiso) (rxn05251_c0), EC 6.2.1.3
   ATP-c0 + CoA-c0 + fa12 => PPi-c0 + AMP-c0 + fa12coa  (cytosol)
   Genes: NZ_KI912532_1_2278586_2280244 or NZ_KI912532_1_615450_613840

13. FACOAL170(ISO) (rxn05252_c0), EC 6.2.1.3
   ATP-c0 + CoA-c0 + fa11 => PPi-c0 + AMP-c0 + fa11coa  (cytosol)
   Genes: NZ_KI912532_1_2278586_2280244 or NZ_KI912532_1_615450_613840

14. acyl-coenzyme A ligase (rxn05736_c0), EC 6.2.1.3
   ATP-c0 + CoA-c0 + Myristic acid => PPi-c0 + H+-c0 + AMP-c0 + Myristoyl-CoA-c0  (cytosol)
   Genes: NZ_KI912532_1_2278586_2280244 or NZ_KI912532_1_615450_613840

15. myristoyl-CoA hydrolase (rxn08441_c0), EC 3.1.2.2
   H2O-c0 + Myristoyl-CoA-c0 => H+-c0 + CoA-c0 + Myristic acid  (cytosol)

16. fatty-acid-CoA ligase (decanoate transport via vectoral Co-A coupling) (rxn08448_c0), EC 6.2.1.3
   ATP-c0 [cytosol] + CoA-c0 [cytosol] + H+-e0 [extracellular] + Decanoate [extracellular] => PPi-c0 [cytosol] + 2 H+-c0 [cytosol] + AMP-c0 [cytosol] + Decanoyl-CoA-c0 [cytosol]
   Genes: NZ_KI912532_1_2278586_2280244 or NZ_KI912532_1_615450_613840

17. decanoyl-CoA hydrolase (rxn08439_c0), EC 3.1.2.2
   H2O-c0 + Decanoyl-CoA-c0 => H+-c0 + CoA-c0 + Decanoate  (cytosol)

18. fatty-acid-CoA ligase (dodecanoate transport via vectoral Co-A coupling) (rxn08449_c0), EC 6.2.1.3
   ATP-c0 [cytosol] + CoA-c0 [cytosol] + H+-e0 [extracellular] + ddca [extracellular] => PPi-c0 [cytosol] + 2 H+-c0 [cytosol] + AMP-c0 [cytosol] + Lauroyl-CoA-c0 [cytosol]
   Genes: NZ_KI912532_1_2278586_2280244 or NZ_KI912532_1_615450_613840

19. lauroyl-CoA hydrolase (rxn08440_c0), EC 3.1.2.2
   H2O-c0 + Lauroyl-CoA-c0 => H+-c0 + CoA-c0 + ddca  (cytosol)

20. fatty-acid-CoA ligase (tetradecanoate transport via vectoral Co-A coupling) (rxn08450_c0), EC 6.2.1.3
   ATP-c0 [cytosol] + CoA-c0 [cytosol] + H+-e0 [extracellular] + Myristic acid [extracellular] => PPi-c0 [cytosol] + 2 H+-c0 [cytosol] + AMP-c0 [cytosol] + Myristoyl-CoA-c0 [cytosol]
   Genes: NZ_KI912532_1_2278586_2280244 or NZ_KI912532_1_615450_613840

21. fatty-acid-CoA ligase (tetradecenoate transport via vectoral Co-A coupling) (rxn08451_c0), EC 6.2.1.3
   ATP-c0 [cytosol] + CoA-c0 [cytosol] + H+-e0 [extracellular] + tetradecenoate [extracellular] => PPi-c0 [cytosol] + H+-c0 [cytosol] + AMP-c0 [cytosol] + Tetradecenoyl-CoA [cytosol]
   Genes: NZ_KI912532_1_2278586_2280244 or NZ_KI912532_1_615450_613840

22. fatty-acid-CoA ligase (hexadecanoate transport via vectoral Co-A coupling) (rxn08452_c0), EC 6.2.1.3
   ATP-c0 [cytosol] + CoA-c0 [cytosol] + H+-e0 [extracellular] + Palmitate-e0 [extracellular] => PPi-c0 [cytosol] + 2 H+-c0 [cytosol] + AMP-c0 [cytosol] + Palmitoyl-CoA-c0 [cytosol]
   Genes: NZ_KI912532_1_2278586_2280244 or NZ_KI912532_1_615450_613840

23. fatty-acid-CoA ligase (hexadecenoate transport via vectoral Co-A coupling) (rxn08453_c0), EC 6.2.1.3
   ATP-c0 [cytosol] + CoA-c0 [cytosol] + H+-e0 [extracellular] + hexadecenoate [extracellular] => PPi-c0 [cytosol] + H+-c0 [cytosol] + AMP-c0 [cytosol] + Hexadecenoyl-CoA [cytosol]
   Genes: NZ_KI912532_1_2278586_2280244 or NZ_KI912532_1_615450_613840

24. fatty-acid-CoA ligase (octadecanoate transport via vectoral Co-A coupling) (rxn08454_c0), EC 6.2.1.3
   ATP-c0 [cytosol] + CoA-c0 [cytosol] + H+-e0 [extracellular] + ocdca-e0 [extracellular] => PPi-c0 [cytosol] + 2 H+-c0 [cytosol] + AMP-c0 [cytosol] + strcoa-c0 [cytosol]
   Genes: NZ_KI912532_1_2278586_2280244 or NZ_KI912532_1_615450_613840

25. Stearoyl-CoA hydrolase (FACOAE180), EC 3.1.2.2
   H2O-c0 + strcoa-c0 => H+-c0 + CoA-c0 + ocdca-c0  (cytosol)

26. fatty-acid-CoA ligase (octadecenoate transport via vectoral Co-A coupling) (rxn08455_c0), EC 6.2.1.3
   ATP-c0 [cytosol] + CoA-c0 [cytosol] + H+-e0 [extracellular] + octadecenoate [extracellular] => PPi-c0 [cytosol] + H+-c0 [cytosol] + AMP-c0 [cytosol] + Octadecenoyl-CoA [cytosol]
   Genes: NZ_KI912532_1_2278586_2280244 or NZ_KI912532_1_615450_613840

27. fatty-acid-CoA ligase (hexanoate transport via vectoral Co-A coupling) (rxn08456_c0), EC 6.2.1.3
   ATP-c0 [cytosol] + CoA-c0 [cytosol] + H+-e0 [extracellular] + Hexanoate-e0 [extracellular] => PPi-c0 [cytosol] + 2 H+-c0 [cytosol] + AMP-c0 [cytosol] + Hexanoyl-CoA [cytosol]
   Genes: NZ_KI912532_1_2278586_2280244 or NZ_KI912532_1_615450_613840

28. fatty-acid-CoA ligase (octanoate transport via vectoral Co-A coupling) (rxn08457_c0), EC 6.2.1.3
   ATP-c0 [cytosol] + CoA-c0 [cytosol] + H+-e0 [extracellular] + octanoate-e0 [extracellular] => PPi-c0 [cytosol] + 2 H+-c0 [cytosol] + AMP-c0 [cytosol] + Octanoyl-CoA-c0 [cytosol]
   Genes: NZ_KI912532_1_2278586_2280244 or NZ_KI912532_1_615450_613840

29. octanoyl-CoA ligase (FACOAL80), EC 6.2.1.3
   ATP-c0 + CoA-c0 + octanoate-c0 => PPi-c0 + H+-c0 + AMP-c0 + Octanoyl-CoA-c0  (cytosol)
   Genes: NZ_KI912532_1_2278586_2280244 or NZ_KI912532_1_615450_613840

30. fatty-acid--CoA ligase (octadecynoate) (rxn09447_c0), EC 6.2.1.3
   ATP-c0 + CoA-c0 + octadecynoate => PPi-c0 + AMP-c0 + Octadecynoyl-CoA  (cytosol)
   Genes: NZ_KI912532_1_2278586_2280244 or NZ_KI912532_1_615450_613840

31. acyl-coenzyme A ligase (FACOAL180), EC 6.2.1.3
   ATP-c0 + CoA-c0 + ocdca-c0 => PPi-c0 + H+-c0 + AMP-c0 + strcoa-c0  (cytosol)
   Genes: NZ_KI912532_1_2278586_2280244 or NZ_KI912532_1_615450_613840

32. acyl-coenzyme A ligase (rxn09452_c0), EC 6.2.1.3
   ATP-c0 + CoA-c0 + ddca => PPi-c0 + H+-c0 + AMP-c0 + Lauroyl-CoA-c0  (cytosol)
   Genes: NZ_KI912532_1_2278586_2280244 or NZ_KI912532_1_615450_613840

33. fatty-acid--CoA ligase (decanoate), peroxisomal (rxn09453_c0), EC 6.2.1.3
   ATP-c0 + CoA-c0 + Decanoate => PPi-c0 + H+-c0 + AMP-c0 + Decanoyl-CoA-c0  (cytosol)
   Genes: NZ_KI912532_1_2278586_2280244 or NZ_KI912532_1_615450_613840

34. fatty-acid--CoA ligase (Iso-C14:0) (rxn10404_c0), EC 6.2.1.3
   ATP-c0 + CoA-c0 + fa1 => PPi-c0 + AMP-c0 + Iso-C14:0 CoA  (cytosol)
   Genes: NZ_KI912532_1_2278586_2280244 or NZ_KI912532_1_615450_613840

35. fatty-acid--CoA ligase (anteiso-C15:0) (rxn10405_c0), EC 6.2.1.3
   ATP-c0 + CoA-c0 + fa4 => PPi-c0 + AMP-c0 + Anteiso-C15:0 CoA  (cytosol)
   Genes: NZ_KI912532_1_2278586_2280244 or NZ_KI912532_1_615450_613840

36. fatty-acid--CoA ligase (Iso-C15:0) (rxn10406_c0), EC 6.2.1.3
   ATP-c0 + CoA-c0 + fa3 => PPi-c0 + AMP-c0 + Iso-C15:0 CoA  (cytosol)
   Genes: NZ_KI912532_1_2278586_2280244 or NZ_KI912532_1_615450_613840

37. fatty-acid--CoA ligase (Iso-C16:0) (rxn10407_c0), EC 6.2.1.3
   ATP-c0 + CoA-c0 + fa6 => PPi-c0 + AMP-c0 + Iso-C16:0 CoA  (cytosol)
   Genes: NZ_KI912532_1_2278586_2280244 or NZ_KI912532_1_615450_613840

38. fatty-acid--CoA ligase (Iso-C17:0) (rxn10409_c0), EC 6.2.1.3
   ATP-c0 + CoA-c0 + fa11 => PPi-c0 + AMP-c0 + Iso-C17:0 CoA  (cytosol)
   Genes: NZ_KI912532_1_2278586_2280244 or NZ_KI912532_1_615450_613840

39. acyl coa transferase (c18:1(c9)) (rxn12282_c0), EC 6.2.1.3
   ATP-c0 + CoA-c0 + Oleate-c0 => PPi-c0 + H+-c0 + AMP-c0 + cis-octadec-9-enoyl-coa  (cytosol)
   Genes: NZ_KI912532_1_2278586_2280244 or NZ_KI912532_1_615450_613840

40. Oleoyl-CoA hydrolase (rxn11711_c0), EC 3.1.2.2
   H2O-c0 + Oleoyl-CoA-c0 => H+-c0 + CoA-c0 + Oleate-c0  (cytosol)

41. Linoleoyl-CoA hydrolase (FACOAE1829Z12Z), EC 3.1.2.2
   H2O-c0 + Linoleoyl-CoA-c0 => 2 H+-c0 + CoA-c0 + Linoleate-c0  (cytosol)

42. R08178 (FACOAE1839Z12Z15Z), EC 3.1.2.2
   H2O-c0 + alpha-Linolenoyl-CoA-c0 => 2 H+-c0 + CoA-c0 + Linolenate-c0  (cytosol)

43. rxn11714 (rxn11714_c0), EC 3.1.2.2
   H2O-c0 + (5Z,8Z,11Z,14Z,17Z)-Icosapentaenoyl-CoA => 2 H+-c0 + CoA-c0 + Eicosapentaenoic acid  (cytosol)

44. rxn11715 (rxn11715_c0), EC 3.1.2.2
   H2O-c0 + (4Z,7Z,10Z,13Z,16Z,19Z)-Docosahexaenoyl-CoA => 2 H+-c0 + CoA-c0 + Docosahexaenoic acid  (cytosol)

45. rxn11716 (rxn11716_c0), EC 3.1.2.2
   H2O-c0 + gamma-Linolenoyl-CoA => 2 H+-c0 + CoA-c0 + Gamolenic acid  (cytosol)

46. rxn11717 (rxn11717_c0), EC 3.1.2.2
   H2O-c0 + 8,11,14-Icosatrienoyl-CoA => 2 H+-c0 + CoA-c0 + 8,11,14-Icosatrienoate-c0  (cytosol)

47. rxn11718 (rxn11718_c0), EC 3.1.2.2
   H2O-c0 + Arachidonyl-CoA => 2 H+-c0 + CoA-c0 + Arachidonate  (cytosol)